# Nitrogen cycle - Psychrobacter sp. AntiMn-1
KEGG pathway psya01310
Organism: Psychrobacter sp. AntiMn-1 (Prokaryotes > Bacteria > other Gammaproteobacteria > Psychrobacter)
Derived from the reference map by orthology, which does not show that the pathway is active here.
Class: Pathway map

Assimilatory nitrate reduction, nitrate => ammonia (module M00531, partly present)
1) Nitrate => Nitrite. Nitrite + Acceptor + H2O <=> Nitrate + Reduced acceptor (R00798, EC 1.7.99.-). Catalysed by assimilatory nitrate reductase catalytic subunit: AOT82_991.
2) Nitrite => Ammonia. Ammonia + 3 NAD+ + 2 H2O <=> Nitrite + 3 NADH + 3 H+ (R00787, EC 1.7.1.15, 1.7.1.4). Catalysed by nitrite reductase (NADH) large subunit: AOT82_995; nitrite reductase (NADH) small subunit: AOT82_996; nitrite reductase [NAD(P)H] large subunit: AOT82_992. Alternatively: Ammonia + 3 NADP+ + 2 H2O <=> Nitrite + 3 NADPH + 3 H+ (R00789, EC 1.7.1.4). Catalysed by nitrite reductase [NAD(P)H] large subunit: AOT82_992.
